685782.3 (emmamglass/ProbioticsAndWomensHealth): Riboflavin metabolism
Organism: Bartonella rochalimae ATCC BAA-1498
8 reactions and 6 genes.
The model file names no subsystems; reactions are grouped by the subsystem or pathway that their identifiers have in BiGG, VMH, KEGG or MetaCyc, so a group may be only a fragment of its pathway.
Gene identifiers with a prefix, such as barr:Bra60_005300, appear to be sequence matches in KEGG and can belong to other species.

- 5-Amino-6--5-phosphoribitylaminouracil + NADP ⇌ NADPH + H+ + 5-Amino-6--5-phosphoribosylaminouracil in the cytosol. 5-Amino-6-(5-Phosphoribitylamino)Uracil:Nadp+ 1'-Oxidoreductase (EC 1.1.1.193), encoded by barr:Bra60_005300.
- D-Ribulose5-phosphate → Formate + H+ + 3-4-dihydroxy-2-butanone4-phosphate in the cytosol. 3,4-Dihydroxy-2-butanone 4-phosphate synthase (EC 4.1.99.12), encoded by bara:BA1379B_008260.
- 4--1-D-Ribitylamino-5-aminouracil + 3-4-dihydroxy-2-butanone4-phosphate → 6-7-Dimethyl-8--1-D-ribityllumazine + 2 H2O + Phosphate + H+ in the cytosol. 5-amino-6-(D-ribitylamino)uracil butanedionetransferase (EC 2.5.1.78), encoded by bara:BA1379B_004500.
- H+ + 2 6-7-Dimethyl-8--1-D-ribityllumazine → Riboflavin + 4--1-D-Ribitylamino-5-aminouracil in the cytosol. 6,7-Dimethyl-8-(1-D-ribityl)lumazine:6,7-dimethyl-8-(1-D-ribityl) (EC 2.5.1.9), encoded by bara:BA1379B_004490.
- Riboflavin + ATP ⇌ ADP + FMN in the cytosol. ATP:riboflavin 5'-phosphotransferase (EC 2.7.1.26), encoded by bara:BA1379B_008130 or sbr:SY1_23010.
- ATP + FMN → FAD + PPi in the cytosol. ATP:FMN adenylyltransferase (EC 2.7.7.2), encoded by bara:BA1379B_008130 or sbr:SY1_23010.
- 3 H2O + GTP → PPi + Formate + 3 H+ + 2,5-Diamino-6-(5'-phosphoribosylamino)-4-pyrimidineone in the cytosol. GTP 7,8-8,9-dihydrolase (diphosphate-forming) (EC 3.5.4.25), encoded by bara:BA1379B_008260.
- 2,5-Diamino-6-(5'-phosphoribosylamino)-4-pyrimidineone + H2O + H+ → 5-Amino-6--5-phosphoribosylaminouracil + NH3 in the cytosol. 2,5-Diamino-6-hydroxy-4-(5-phosphoribosylamino)-pyrimidine 2-aminohydrolase (EC 3.5.4.26), encoded by barr:Bra60_005300.